Organism: Saccharomyces cerevisiae S288C
Source: YMDB

Reactions of these enzymes among the pathway's metabolites:
1. PA(16:1(11Z)/16:1(11Z)) + Hydrogen Ion + Cytidine triphosphate => Pyrophosphate + CDP-DG(16:1(11Z)/16:1(11Z)); enzyme: Phosphatidate cytidylyltransferase (CDS1), Phosphatidate cytidylyltransferase, mitochondrial (TAM41)
2. CDP-DG(16:1(11Z)/16:1(11Z)) + Glycerol 3-phosphate => PGP(16:1(11Z)/16:1(11Z)) + Hydrogen Ion + Cytidine monophosphate; enzyme: CDP-diacylglycerol--glycerol-3-phosphate 3-phosphatidyltransferase (PGS1)
3. PGP(16:1(11Z)/16:1(11Z)) + Water => Phosphate + PG(16:1(11Z)/16:1(11Z)); enzyme: Phosphatidylglycerophosphatase GEP4, mitochondrial (GEP4)
4. PG(16:1(11Z)/16:1(11Z)) + CDP-DG(16:1(11Z)/18:1(11Z)) => Cytidine monophosphate + Hydrogen Ion + CL(16:1(11Z)/16:1(11Z)/16:1(11Z)/18:1(11Z)); enzyme: Cardiolipin synthase (CRD1)
5. CL(16:1(11Z)/16:1(11Z)/16:1(11Z)/18:1(11Z)) => 1-MLCL(0:0/16:0/16:0/16:0); enzyme: Cld1p (N1P9W4)
6. 2-MLCL(16:0/16:0/16:0/0:0) => CL(16:1(11Z)/16:1(11Z)/16:1(11Z)/18:1(11Z)); enzyme: Taz1p (N1NWI7)

Proteins:
Probable 1-acyl-sn-glycerol-3-phosphate acyltransferase (SLC1, YDL052C, P33333); Glycerol-3-phosphate O-acyltransferase 1 (GPT1, YBL011W, P32784); Glycerol-3-phosphate O-acyltransferase 2 (GPT2, YKR067W, P36148); Lysophospholipid acyltransferase (ALE1, YOR175C, Q08548); CDP-diacylglycerol--glycerol-3-phosphate 3-phosphatidyltransferase (PGS1, YCL004W, P25578); Phosphatidate cytidylyltransferase (CDS1, YBR029C, P38221); Cardiolipin synthase (CRD1, YDL142C, Q07560); Lipase 5 (TGL5, YOR081C, Q12043); Lipase 4 (TGL4, YKR089C, P36165); Phosphatidylglycerophosphatase GEP4, mitochondrial (GEP4, YHR100C, P38812); Taz1p (N1NWI7); Cld1p (N1P9W4); Mitochondrial distribution and morphology protein 35 (MDM35, YKL053C-A, O60200); Mitochondrial distribution and morphology protein 10 (MDM10, YAL010C, P18409); Maintenance of mitochondrial morphology protein 1 (MMM1, YLL006W, P41800); Mitochondrial distribution and morphology protein 34 (MDM34, YGL219C, P53083); Phosphatidate cytidylyltransferase, mitochondrial (TAM41, YGR046W, P53230); Protein UPS1, mitochondrial (UPS1, YLR193C, Q05776); Lysophosphatidic acid:oleoyl-CoA acyltransferase 1 (LOA1, YPR139C, Q06508); Mitochondrial distribution and morphology protein 12 (MDM12, YOL009C, Q92328)

Metabolites:
Coenzyme A; Glycerol 3-phosphate; Pyrophosphate; LPA(16:0/0:0); Cytidine triphosphate; Palmityl-CoA; Dihydroxyacetone phosphate; Cytidine monophosphate; NADPH; NADP; hexadec-2-enoyl-CoA; palmitoyl-CoA; hydron; water; phosphate; PA(16:0/16:1(9Z)); CL(16:1(11Z)/16:1(11Z)/16:1(11Z)/18:1(11Z)); 1-MLCL(0:0/16:0/16:0/16:0); 2-MLCL(16:0/16:0/16:0/0:0); CDP-DG(16:1(11Z)/16:1(11Z)); CDP-DG(16:1(11Z)/18:1(11Z)); PA(16:1(11Z)/16:1(11Z)); PGP(16:1(11Z)/16:1(11Z)); PG(16:1(11Z)/16:1(11Z)); Glycerone phosphate

Pathway: Cardiolipin Biosynthesis CL(16:1(11Z)/16:1(11Z)/16:1(11Z)/18:1(11Z)) (PW012633)